AGORA2 Helicobacter pylori v225d: Fatty acid synthesis
Organism: Helicobacter pylori v225d
99 reactions and 6 genes.
Reactions are grouped by the subsystem they have in other AGORA2 strains.

1. 2-methylpropionyl-ACPmalonyl-[acyl-carrier-protein] C-acyltransferase (decarboxylating) (3OAS2M3), EC 2.3.1.41
   2-methylpropionyl-ACP,isobutyryl-ACP + H+ + Malonyl-[acyl-carrier protein] → 4-methyl-3-oxo-pentanoyl-ACP + acyl carrier protein + CO2  (cytoplasm)
   Genes: HPV225_RS00990 and HPV225_RS02640

2. 4-methyl-3-oxo-pentanoyl-ACPNADP+ oxidoreductase (3OAR4M5), EC 1.1.1.100
   4-methyl-3-oxo-pentanoyl-ACP + H+ + NADPH ⇌ 4-methyl-3-hydroxy-pentanoyl-ACP + NADP+  (cytoplasm)
   Genes: HPV225_RS02110 or HPV225_RS02655

3. 3-methylbutanoyl-ACPmalonyl-[acyl-carrier-protein] C-acyltransferase (decarboxylating) (3OAS3M4), EC 2.3.1.41
   3-methylbutanoyl-ACP,isovaleryl-ACP + H+ + Malonyl-[acyl-carrier protein] → 5-methyl-3-oxo-hexanoyl-ACP + acyl carrier protein + CO2  (cytoplasm)
   Genes: HPV225_RS02640 and HPV225_RS00990

4. 5-methyl-3-oxo-hexanoyl-ACPNADP+ oxidoreductase (3OAR5M6), EC 1.1.1.100
   5-methyl-3-oxo-hexanoyl-ACP + H+ + NADPH ⇌ 5-methyl-3-hydroxy-hexanoyl-ACP + NADP+  (cytoplasm)
   Genes: HPV225_RS02110 or HPV225_RS02655

5. 5-methyl-3-hydroxy-hexanoyl-ACP hydro-lyase (3HAD5M6), EC 4.2.1.59
   5-methyl-3-hydroxy-hexanoyl-ACP → 5-methyl-trans-hex-2-enoyl-ACP + H2O  (cytoplasm)

6. 5-methyl-trans-hex-2-enoyl-ACPNAD+ oxidoreductase (A-specific) (EAR5M6x), EC 1.3.1.9
   5-methyl-trans-hex-2-enoyl-ACP + H+ + NADH → 5-methyl-hexanoyl-ACP + NAD+  (cytoplasm)
   Genes: HPV225_RS00955

7. 5-methyl-hexanoyl-ACPmalonyl-[acyl-carrier-protein] C-acyltransferase (decarboxylating) (3OAS5M6), EC 2.3.1.41
   5-methyl-hexanoyl-ACP + H+ + Malonyl-[acyl-carrier protein] → 7-methyl-3-oxo-octanoyl-ACP + acyl carrier protein + CO2  (cytoplasm)
   Genes: HPV225_RS00990 and HPV225_RS02640

8. 7-methyl-3-oxo-octanoyl-ACPNADP+ oxidoreductase (3OAR7M8), EC 1.1.1.100
   7-methyl-3-oxo-octanoyl-ACP + H+ + NADPH ⇌ 7-methyl-3-hydroxy-octanoyl-ACP + NADP+  (cytoplasm)
   Genes: HPV225_RS02655 or HPV225_RS02110

9. 7-methyl-3-hydroxy-octanoyl-ACP hydro-lyase (3HAD7M8), EC 4.2.1.59
   7-methyl-3-hydroxy-octanoyl-ACP → 7-methyl-trans-oct-2-enoyl-ACP + H2O  (cytoplasm)

10. 7-methyl-trans-oct-2-enoyl-ACPNAD+ oxidoreductase (A-specific) (EAR7M8x), EC 1.3.1.9
   7-methyl-trans-oct-2-enoyl-ACP + H+ + NADH → 7-methyl-octanoyl-ACP + NAD+  (cytoplasm)
   Genes: HPV225_RS00955

11. 7-methyl-octanoyl-ACPmalonyl-[acyl-carrier-protein] C-acyltransferase (decarboxylating) (3OAS7M8), EC 2.3.1.41
   7-methyl-octanoyl-ACP + H+ + Malonyl-[acyl-carrier protein] → 9-methyl-3-oxo-decanoyl-ACP + acyl carrier protein + CO2  (cytoplasm)
   Genes: HPV225_RS00990 and HPV225_RS02640

12. 9-methyl-3-oxo-decanoyl-ACPNADP+ oxidoreductase (3OAR9M10), EC 1.1.1.100
   9-methyl-3-oxo-decanoyl-ACP + H+ + NADPH ⇌ 9-methyl-3-hydroxy-decanoyl-ACP + NADP+  (cytoplasm)
   Genes: HPV225_RS02110 or HPV225_RS02655

13. 9-methyl-3-hydroxy-decanoyl-ACP hydro-lyase (3HAD9M10), EC 4.2.1.59
   9-methyl-3-hydroxy-decanoyl-ACP → 9-methyl-trans-dec-2-enoyl-ACP + H2O  (cytoplasm)

14. 9-methyl-trans-dec-2-enoyl-ACPNAD+ oxidoreductase (A-specific) (EAR9M10x), EC 1.3.1.9
   9-methyl-trans-dec-2-enoyl-ACP + H+ + NADH → 9-methyl-decanoyl-ACP + NAD+  (cytoplasm)
   Genes: HPV225_RS00955

15. 9-methyl-decanoyl-ACPmalonyl-[acyl-carrier-protein] C-acyltransferase (decarboxylating) (3OAS9M10), EC 2.3.1.41
   9-methyl-decanoyl-ACP + H+ + Malonyl-[acyl-carrier protein] → 11-methyl-3-oxo-dodecanoyl-ACP + acyl carrier protein + CO2  (cytoplasm)
   Genes: HPV225_RS02640 and HPV225_RS00990

16. 11-methyl-3-oxo-dodecanoyl-ACPNADP+ oxidoreductase (3OAR11M12), EC 1.1.1.100
   11-methyl-3-oxo-dodecanoyl-ACP + H+ + NADPH ⇌ 11-methyl-3-hydroxy-dodecanoyl-ACP + NADP+  (cytoplasm)
   Genes: HPV225_RS02655 or HPV225_RS02110

17. 11-methyl-3-hydroxy-dodecanoyl-ACP hydro-lyase (3HAD11M12), EC 4.2.1.59
   11-methyl-3-hydroxy-dodecanoyl-ACP → 11-methyl-trans-dodec-2-enoyl-ACP + H2O  (cytoplasm)

18. 11-methyl-trans-dodec-2-enoyl-ACPNAD+ oxidoreductase (A-specific) (EAR11M12x), EC 1.3.1.9
   11-methyl-trans-dodec-2-enoyl-ACP + H+ + NADH → 11-methyl-dodecanoyl-ACP + NAD+  (cytoplasm)
   Genes: HPV225_RS00955

19. 11-methyl-dodecanoyl-ACPmalonyl-[acyl-carrier-protein] C-acyltransferase (decarboxylating) (3OAS11M12), EC 2.3.1.41
   11-methyl-dodecanoyl-ACP + H+ + Malonyl-[acyl-carrier protein] → 13-methyl-3-oxo-tetra-decanoyl-ACP + acyl carrier protein + CO2  (cytoplasm)
   Genes: HPV225_RS02640 and HPV225_RS00990

20. 13-methyl-3-oxo-tetra-decanoyl-ACPNADP+ oxidoreductase (3OAR13M14), EC 1.1.1.100
   13-methyl-3-oxo-tetra-decanoyl-ACP + H+ + NADPH ⇌ 13-methyl-3-hydroxy-tetra-decanoyl-ACP + NADP+  (cytoplasm)
   Genes: HPV225_RS02110 or HPV225_RS02655

21. 13-methyl-3-hydroxy-tetra-decanoyl-ACP hydro-lyase (3HAD13M14), EC 4.2.1.59
   13-methyl-3-hydroxy-tetra-decanoyl-ACP → 13-methyl-trans-tetra-dec-2-enoyl-ACP + H2O  (cytoplasm)

22. 13-methyl-trans-tetra-dec-2-enoyl-ACPNAD+ oxidoreductase (A-specific) (EAR13M14x), EC 1.3.1.9
   13-methyl-trans-tetra-dec-2-enoyl-ACP + H+ + NADH → 13-methyl-tetra-decanoyl-ACP + NAD+  (cytoplasm)
   Genes: HPV225_RS00955

23. 13-methyl-tetra-decanoyl-ACPmalonyl-[acyl-carrier-protein] C-acyltransferase (decarboxylating) (3OAS13M14), EC 2.3.1.41
   13-methyl-tetra-decanoyl-ACP + H+ + Malonyl-[acyl-carrier protein] → 15-methyl-3-oxo-hexa-decanoyl-ACP + acyl carrier protein + CO2  (cytoplasm)
   Genes: HPV225_RS00990 and HPV225_RS02640

24. 15-methyl-3-oxo-hexa-decanoyl-ACPNADP+ oxidoreductase (3OAR15M16), EC 1.1.1.100
   15-methyl-3-oxo-hexa-decanoyl-ACP + H+ + NADPH ⇌ 15-methyl-3-hydroxy-hexa-decanoyl-ACP + NADP+  (cytoplasm)
   Genes: HPV225_RS02110 or HPV225_RS02655

25. 15-methyl-3-hydroxy-hexa-decanoyl-ACP hydro-lyase (3HAD15M16), EC 4.2.1.59
   15-methyl-3-hydroxy-hexa-decanoyl-ACP → 15-methyl-trans-hexa-dec-2-enoyl-ACP + H2O  (cytoplasm)

26. 15-methyl-trans-hexa-dec-2-enoyl-ACPNAD+ oxidoreductase (A-specific) (EAR15M16x), EC 1.3.1.9
   15-methyl-trans-hexa-dec-2-enoyl-ACP + H+ + NADH → 15-methyl-hexa-decanoyl-ACP + NAD+  (cytoplasm)
   Genes: HPV225_RS00955

27. 4-methyl-3-oxo-hexanoyl-ACPmalonyl-[acyl-carrier-protein] C-acyltransferase (decarboxylating) (3OAS4M3O6), EC 2.3.1.41
   2-methylbutanoyl-ACP,2-methylbutyryl-ACP + H+ + Malonyl-[acyl-carrier protein] → 4-methyl-3-oxo-hexanoyl-ACP + acyl carrier protein + CO2  (cytoplasm)
   Genes: HPV225_RS02640 and HPV225_RS00990

28. 4-methyl-3-oxo-hexanoyl-ACPNADP+ oxidoreductase (3OAR4M6), EC 1.1.1.100
   4-methyl-3-oxo-hexanoyl-ACP + H+ + NADPH ⇌ 4-methyl-3-hydroxy-hexanoyl-ACP + NADP+  (cytoplasm)
   Genes: HPV225_RS02655 or HPV225_RS02110

29. 4-methyl-3-hydroxy-hexanoyl-ACP hydro-lyase (3HAD4M6), EC 4.2.1.59
   4-methyl-3-hydroxy-hexanoyl-ACP → 4-methyl-trans-hex-2-enoyl-ACP + H2O  (cytoplasm)

30. 4-methyl-trans-hex-2-enoyl-ACPNAD+ oxidoreductase (A-specific) (EAR4M6x), EC 1.3.1.9
   4-methyl-trans-hex-2-enoyl-ACP + H+ + NADH → 4-methyl-hexanoyl-ACP + NAD+  (cytoplasm)
   Genes: HPV225_RS00955

31. 4-methyl-hexanoyl-ACPmalonyl-[acyl-carrier-protein] C-acyltransferase (decarboxylating) (3OAS4M6), EC 2.3.1.41
   4-methyl-hexanoyl-ACP + H+ + Malonyl-[acyl-carrier protein] → 6-methyl-3-oxo-octanoyl-ACP + acyl carrier protein + CO2  (cytoplasm)
   Genes: HPV225_RS02640 and HPV225_RS00990

32. 6-methyl-3-oxo-octanoyl-ACPNADP+ oxidoreductase (3OAR6M8), EC 1.1.1.100
   6-methyl-3-oxo-octanoyl-ACP + H+ + NADPH ⇌ 6-methyl-3-hydroxy-octanoyl-ACP + NADP+  (cytoplasm)
   Genes: HPV225_RS02655 or HPV225_RS02110

33. 6-methyl-3-hydroxy-octanoyl-ACP hydro-lyase (3HAD6M8), EC 4.2.1.59
   6-methyl-3-hydroxy-octanoyl-ACP → 6-methyl-trans-oct-2-enoyl-ACP + H2O  (cytoplasm)

34. 6-methyl-trans-oct-2-enoyl-ACPNAD+ oxidoreductase (A-specific) (EAR6M8x), EC 1.3.1.9
   6-methyl-trans-oct-2-enoyl-ACP + H+ + NADH → 6-methyl-octanoyl-ACP + NAD+  (cytoplasm)
   Genes: HPV225_RS00955

35. 6-methyl-octanoyl-ACPmalonyl-[acyl-carrier-protein] C-acyltransferase (decarboxylating) (3OAS6M8), EC 2.3.1.41
   6-methyl-octanoyl-ACP + H+ + Malonyl-[acyl-carrier protein] → 8-methyl-3-oxo-decanoyl-ACP + acyl carrier protein + CO2  (cytoplasm)
   Genes: HPV225_RS00990 and HPV225_RS02640

36. 8-methyl-3-oxo-decanoyl-ACPNADP+ oxidoreductase (3OAR8M10), EC 1.1.1.100
   8-methyl-3-oxo-decanoyl-ACP + H+ + NADPH ⇌ 8-methyl-3-hydroxy-decanoyl-ACP + NADP+  (cytoplasm)
   Genes: HPV225_RS02655 or HPV225_RS02110

37. 8-methyl-3-hydroxy-decanoyl-ACP hydro-lyase (3HAD8M10), EC 4.2.1.59
   8-methyl-3-hydroxy-decanoyl-ACP → 8-methyl-trans-dec-2-enoyl-ACP + H2O  (cytoplasm)

38. 8-methyl-trans-dec-2-enoyl-ACPNAD+ oxidoreductase (A-specific) (EAR8M10x), EC 1.3.1.9
   8-methyl-trans-dec-2-enoyl-ACP + H+ + NADH → 8-methyl-decanoyl-ACP + NAD+  (cytoplasm)
   Genes: HPV225_RS00955

39. 8-methyl-decanoyl-ACPmalonyl-[acyl-carrier-protein] C-acyltransferase (decarboxylating) (3OAS8M10), EC 2.3.1.41
   8-methyl-decanoyl-ACP + H+ + Malonyl-[acyl-carrier protein] → 10-methyl-3-oxo-dodecanoyl-ACP + acyl carrier protein + CO2  (cytoplasm)
   Genes: HPV225_RS00990 and HPV225_RS02640

40. 10-methyl-3-oxo-dodecanoyl-ACPNADP+ oxidoreductase (3OAR10M12), EC 1.1.1.100
   10-methyl-3-oxo-dodecanoyl-ACP + H+ + NADPH ⇌ 10-methyl-3-hydroxy-dodecanoyl-ACP + NADP+  (cytoplasm)
   Genes: HPV225_RS02110 or HPV225_RS02655

41. 10-methyl-3-hydroxy-dodecanoyl-ACP hydro-lyase (3HAD10M12), EC 4.2.1.59
   10-methyl-3-hydroxy-dodecanoyl-ACP → 10-methyl-trans-dodec-2-enoyl-ACP + H2O  (cytoplasm)

42. 10-methyl-trans-dodec-2-enoyl-ACPNAD+ oxidoreductase (A-specific) (EAR10M12x), EC 1.3.1.9
   10-methyl-trans-dodec-2-enoyl-ACP + H+ + NADH → 10-methyl-dodecanoyl-ACP + NAD+  (cytoplasm)
   Genes: HPV225_RS00955

43. 10-methyl-dodecanoyl-ACPmalonyl-[acyl-carrier-protein] C-acyltransferase (decarboxylating) (3OAS10M12), EC 2.3.1.41
   10-methyl-dodecanoyl-ACP + H+ + Malonyl-[acyl-carrier protein] → 12-methyl-3-oxo-tetra-decanoyl-ACP + acyl carrier protein + CO2  (cytoplasm)
   Genes: HPV225_RS02640 and HPV225_RS00990

44. 12-methyl-3-oxo-tetra-decanoyl-ACPNADP+ oxidoreductase (3OAR12M14), EC 1.1.1.100
   12-methyl-3-oxo-tetra-decanoyl-ACP + H+ + NADPH ⇌ 12-methyl-3-hydroxy-tetra-decanoyl-ACP + NADP+  (cytoplasm)
   Genes: HPV225_RS02655 or HPV225_RS02110

45. 12-methyl-3-hydroxy-tetra-decanoyl-ACP hydro-lyase (3HAD12M14), EC 4.2.1.59
   12-methyl-3-hydroxy-tetra-decanoyl-ACP → 12-methyl-trans-tetra-dec-2-enoyl-ACP + H2O  (cytoplasm)

46. 12-methyl-trans-tetra-dec-2-enoyl-ACPNAD+ oxidoreductase (A-specific) (EAR12M14x), EC 1.3.1.9
   12-methyl-trans-tetra-dec-2-enoyl-ACP + H+ + NADH → 12-methyl-tetra-decanoyl-ACP + NAD+  (cytoplasm)
   Genes: HPV225_RS00955

47. 12-methyl-tetra-decanoyl-ACPmalonyl-[acyl-carrier-protein] C-acyltransferase (decarboxylating) (3OAS12M14), EC 2.3.1.41
   12-methyl-tetra-decanoyl-ACP + H+ + Malonyl-[acyl-carrier protein] → 14-methyl-3-oxo-hexa-decanoyl-ACP + acyl carrier protein + CO2  (cytoplasm)
   Genes: HPV225_RS00990 and HPV225_RS02640

48. 14-methyl-3-oxo-hexa-decanoyl-ACPNADP+ oxidoreductase (3OAR14M16), EC 1.1.1.100
   14-methyl-3-oxo-hexa-decanoyl-ACP + H+ + NADPH ⇌ 14-methyl-3-hydroxy-hexa-decanoyl-ACP + NADP+  (cytoplasm)
   Genes: HPV225_RS02110 or HPV225_RS02655

49. 14-methyl-3-hydroxy-hexa-decanoyl-ACP hydro-lyase (3HAD14M16), EC 4.2.1.59
   14-methyl-3-hydroxy-hexa-decanoyl-ACP → 14-methyl-trans-hexa-dec-2-enoyl-ACP + H2O  (cytoplasm)

50. 14-methyl-trans-hexa-dec-2-enoyl-ACPNAD+ oxidoreductase (A-specific) (EAR14M16x), EC 1.3.1.9
   14-methyl-trans-hexa-dec-2-enoyl-ACP + H+ + NADH → 14-methyl-hexa-decanoyl-ACP + NAD+  (cytoplasm)
   Genes: HPV225_RS00955

51. 10-methyl-trans-undec-2-enoyl-ACPNAD+ oxidoreductase (A-specific) (EAR10M11x), EC 1.3.1.9
   10-methyl-trans-undec-2-enoyl-ACP + H+ + NADH → 10-methyl-undecanoyl-ACP + NAD+  (cytoplasm)
   Genes: HPV225_RS00955

52. 10-methyl-undecanoyl-ACPmalonyl-[acyl-carrier-protein] C-acyltransferase (decarboxylating) (3OAS10M11), EC 2.3.1.41
   10-methyl-undecanoyl-ACP + H+ + Malonyl-[acyl-carrier protein] → 12-methyl-3-oxo-tridecanoyl-ACP + acyl carrier protein + CO2  (cytoplasm)
   Genes: HPV225_RS02640 and HPV225_RS00990

53. 12-methyl-3-oxo-tridecanoyl-ACPNADP+ oxidoreductase (3OAR12M13), EC 1.1.1.100
   12-methyl-3-oxo-tridecanoyl-ACP + H+ + NADPH ⇌ 12-methyl-3-hydroxy-tridecanoyl-ACP + NADP+  (cytoplasm)
   Genes: HPV225_RS02110 or HPV225_RS02655

54. 12-methyl-trans-tridec-2-enoyl-ACPNAD+ oxidoreductase (A-specific) (EAR12M13x), EC 1.3.1.9
   12-methyl-trans-tridec-2-enoyl-ACP + H+ + NADH → 12-methyl-tridecanoyl-ACP + NAD+  (cytoplasm)
   Genes: HPV225_RS00955

55. 12-methyl-tridecanoyl-ACPmalonyl-[acyl-carrier-protein] C-acyltransferase (decarboxylating) (3OAS12M13), EC 2.3.1.41
   12-methyl-tridecanoyl-ACP + H+ + Malonyl-[acyl-carrier protein] → 14-methyl-3-oxo-pentadecanoyl-ACP + acyl carrier protein + CO2  (cytoplasm)
   Genes: HPV225_RS02640 and HPV225_RS00990

56. 14-methyl-3-oxo-pentadecanoyl-ACPNADP+ oxidoreductase (3OAR14M15), EC 1.1.1.100
   14-methyl-3-oxo-pentadecanoyl-ACP + H+ + NADPH ⇌ 14-methyl-3-hydroxy-pentadecanoyl-ACP + NADP+  (cytoplasm)
   Genes: HPV225_RS02655 or HPV225_RS02110

57. 14-methyl-trans-pentadec-2-enoyl-ACPNAD+ oxidoreductase (A-specific) (EAR14M15x), EC 1.3.1.9
   14-methyl-trans-pentadec-2-enoyl-ACP + H+ + NADH → 14-methyl-pentadecanoyl-ACP + NAD+  (cytoplasm)
   Genes: HPV225_RS00955

58. 4-methyl-trans-pent-2-enoyl-ACPNAD+ oxidoreductase (A-specific) (EAR4M5x), EC 1.3.1.9
   4-methyl-trans-pent-2-enoyl-ACP + H+ + NADH → 4-methyl-pentanoyl-ACP + NAD+  (cytoplasm)
   Genes: HPV225_RS00955

59. 4-methyl-pentanoyl-ACPmalonyl-[acyl-carrier-protein] C-acyltransferase (decarboxylating) (3OAS4M5), EC 2.3.1.41
   4-methyl-pentanoyl-ACP + H+ + Malonyl-[acyl-carrier protein] → 6-methyl-3-oxo-heptanoyl-ACP + acyl carrier protein + CO2  (cytoplasm)
   Genes: HPV225_RS02640 and HPV225_RS00990

60. 6-methyl-3-oxo-heptanoyl-ACPNADP+ oxidoreductase (3OAR6M7), EC 1.1.1.100
   6-methyl-3-oxo-heptanoyl-ACP + H+ + NADPH ⇌ 6-methyl-3-hydroxy-heptanoyl-ACP + NADP+  (cytoplasm)
   Genes: HPV225_RS02655 or HPV225_RS02110

61. 6-methyl-trans-hept-2-enoyl-ACPNAD+ oxidoreductase (A-specific) (EAR6M7x), EC 1.3.1.9
   6-methyl-trans-hept-2-enoyl-ACP + H+ + NADH → 6-methyl-heptanoyl-ACP + NAD+  (cytoplasm)
   Genes: HPV225_RS00955

62. 6-methyl-heptanoyl-ACPmalonyl-[acyl-carrier-protein] C-acyltransferase (decarboxylating) (3OAS6M7), EC 2.3.1.41
   6-methyl-heptanoyl-ACP + H+ + Malonyl-[acyl-carrier protein] → 8-methyl-3-oxo-nonanoyl-ACP + acyl carrier protein + CO2  (cytoplasm)
   Genes: HPV225_RS02640 and HPV225_RS00990

63. 8-methyl-3-oxo-nonanoyl-ACPNADP+ oxidoreductase (3OAR8M9), EC 1.1.1.100
   8-methyl-3-oxo-nonanoyl-ACP + H+ + NADPH ⇌ 8-methyl-3-hydroxy-nonanoyl-ACP + NADP+  (cytoplasm)
   Genes: HPV225_RS02110 or HPV225_RS02655

64. 8-methyl-trans-non-2-enoyl-ACPNAD+ oxidoreductase (A-specific) (EAR8M9x), EC 1.3.1.9
   8-methyl-trans-non-2-enoyl-ACP + H+ + NADH → 8-methyl-nonanoyl-ACP + NAD+  (cytoplasm)
   Genes: HPV225_RS00955

65. 8-methyl-nonanoyl-ACPmalonyl-[acyl-carrier-protein] C-acyltransferase (decarboxylating) (3OAS8M9), EC 2.3.1.41
   8-methyl-nonanoyl-ACP + H+ + Malonyl-[acyl-carrier protein] → 10-methyl-3-oxo-undecanoyl-ACP + acyl carrier protein + CO2  (cytoplasm)
   Genes: HPV225_RS02640 and HPV225_RS00990

66. 10-methyl-3-oxo-undecanoyl-ACPNADP+ oxidoreductase (3OAR10M11), EC 1.1.1.100
   10-methyl-3-oxo-undecanoyl-ACP + H+ + NADPH ⇌ 10-methyl-3-hydroxy-undecanoyl-ACP + NADP+  (cytoplasm)
   Genes: HPV225_RS02110 or HPV225_RS02655

67. beta-ketoacyl-ACP synthase (KAS14), EC 2.3.1.41
   Acetyl-ACP + H+ + Malonyl-[acyl-carrier protein] → acyl carrier protein + Acetoacetyl-ACP + CO2  (cytoplasm)
   Genes: HPV225_RS00990 and HPV225_RS02640

68. 3-oxoacyl-[acyl-carrier-protein] reductase (n-C4:0) (3OAR40), EC 1.1.1.100
   Acetoacetyl-ACP + H+ + NADPH ⇌ (3R)-3-Hydroxyacyl-[acyl-carrier protein] + NADP+  (cytoplasm)
   Genes: HPV225_RS02110 or HPV225_RS02655 or WP_001160886.1

69. 3-hydroxyacyl-[acyl-carrier-protein] dehydratase (n-C4:0) (3HAD40), EC 4.2.1.59
   (3R)-3-Hydroxyacyl-[acyl-carrier protein] → But-2-enoyl-[acyl-carrier protein] + H2O  (cytoplasm)

70. enoyl-[acyl-carrier-protein] reductase (NADH) (n-C4:0) (EAR40x), EC 1.3.1.9
   But-2-enoyl-[acyl-carrier protein] + H+ + NADH → Butyryl-ACP (n-C4:0ACP) + NAD+  (cytoplasm)
   Genes: HPV225_RS00955

71. 3-oxoacyl-[acyl-carrier-protein] synthase (n-C6:0) (3OAS60), EC 2.3.1.41
   Butyryl-ACP (n-C4:0ACP) + H+ + Malonyl-[acyl-carrier protein] → 3-Oxohexanoyl-[acyl-carrier protein] + acyl carrier protein + CO2  (cytoplasm)
   Genes: HPV225_RS00990 and HPV225_RS02640

72. 3-oxoacyl-[acyl-carrier-protein] reductase (n-C6:0) (3OAR60), EC 1.1.1.100
   3-Oxohexanoyl-[acyl-carrier protein] + H+ + NADPH ⇌ (R)-3-Hydroxyhexanoyl-[acyl-carrier protein] + NADP+  (cytoplasm)
   Genes: HPV225_RS02655 or HPV225_RS02110 or WP_001160886.1

73. 3-hydroxyacyl-[acyl-carrier-protein] dehydratase (n-C6:0) (3HAD60), EC 4.2.1.59
   (R)-3-Hydroxyhexanoyl-[acyl-carrier protein] → H2O + trans-Hex-2-enoyl-[acyl-carrier protein]  (cytoplasm)

74. enoyl-[acyl-carrier-protein] reductase (NADH) (n-C6:0) (EAR60x), EC 1.3.1.9
   H+ + NADH + trans-Hex-2-enoyl-[acyl-carrier protein] → Hexanoyl-ACP (n-C6:0ACP) + NAD+  (cytoplasm)
   Genes: HPV225_RS00955

75. 3-oxoacyl-[acyl-carrier-protein] synthase (n-C8:0) (3OAS80), EC 2.3.1.41
   H+ + Hexanoyl-ACP (n-C6:0ACP) + Malonyl-[acyl-carrier protein] → 3-Oxooctanoyl-[acyl-carrier protein] + acyl carrier protein + CO2  (cytoplasm)
   Genes: HPV225_RS02640 and HPV225_RS00990

76. 3-oxoacyl-[acyl-carrier-protein] reductase (n-C8:0) (3OAR80), EC 1.1.1.100
   3-Oxooctanoyl-[acyl-carrier protein] + H+ + NADPH ⇌ (R)-3-Hydroxyoctanoyl-[acyl-carrier protein] + NADP+  (cytoplasm)
   Genes: HPV225_RS02110 or HPV225_RS02655 or WP_001160886.1

77. 3-hydroxyacyl-[acyl-carrier-protein] dehydratase (n-C8:0) (3HAD80), EC 4.2.1.59
   (R)-3-Hydroxyoctanoyl-[acyl-carrier protein] → H2O + trans-Oct-2-enoyl-[acyl-carrier protein]  (cytoplasm)

78. enoyl-[acyl-carrier-protein] reductase (NADH) (n-C8:0) (EAR80x), EC 1.3.1.9
   H+ + NADH + trans-Oct-2-enoyl-[acyl-carrier protein] → NAD+ + Octanoyl-ACP (n-C8:0ACP)  (cytoplasm)
   Genes: HPV225_RS00955

79. 3-oxoacyl-[acyl-carrier-protein] synthase (n-C10:0) (3OAS100), EC 2.3.1.41
   H+ + Malonyl-[acyl-carrier protein] + Octanoyl-ACP (n-C8:0ACP) → 3-Oxodecanoyl-[acyl-carrier protein] + acyl carrier protein + CO2  (cytoplasm)
   Genes: HPV225_RS00990 and HPV225_RS02640

80. 3-oxoacyl-[acyl-carrier-protein] reductase (n-C10:0) (3OAR100), EC 1.1.1.100
   3-Oxodecanoyl-[acyl-carrier protein] + H+ + NADPH ⇌ (R)-3-Hydroxydecanoyl-[acyl-carrier protein] + NADP+  (cytoplasm)
   Genes: HPV225_RS02655 or HPV225_RS02110 or WP_001160886.1

81. 3-hydroxyacyl-[acyl-carrier-protein] dehydratase (n-C10:0) (3HAD100), EC 4.2.1.59
   (R)-3-Hydroxydecanoyl-[acyl-carrier protein] → H2O + trans-Dec-2-enoyl-[acyl-carrier protein]  (cytoplasm)

82. enoyl-[acyl-carrier-protein] reductase (NADH) (n-C10:0) (EAR100x), EC 1.3.1.9
   H+ + NADH + trans-Dec-2-enoyl-[acyl-carrier protein] → Decanoyl-ACP (n-C10:0ACP) + NAD+  (cytoplasm)
   Genes: HPV225_RS00955

83. 3-oxoacyl-[acyl-carrier-protein] synthase (n-C12:0) (3OAS120), EC 2.3.1.41
   Decanoyl-ACP (n-C10:0ACP) + H+ + Malonyl-[acyl-carrier protein] → 3-Oxododecanoyl-[acyl-carrier protein] + acyl carrier protein + CO2  (cytoplasm)
   Genes: HPV225_RS00990 and HPV225_RS02640

84. 3-oxoacyl-[acyl-carrier-protein] reductase (n-C12:0) (3OAR120), EC 1.1.1.100
   3-Oxododecanoyl-[acyl-carrier protein] + H+ + NADPH ⇌ (R)-3-Hydroxydodecanoyl-[acyl-carrier protein] + NADP+  (cytoplasm)
   Genes: HPV225_RS02655 or HPV225_RS02110 or WP_001160886.1

85. 3-hydroxyacyl-[acyl-carrier-protein] dehydratase (n-C12:0) (3HAD120), EC 4.2.1.59
   (R)-3-Hydroxydodecanoyl-[acyl-carrier protein] → H2O + trans-Dodec-2-enoyl-[acyl-carrier protein]  (cytoplasm)

86. enoyl-[acyl-carrier-protein] reductase (NADH) (n-C12:0) (EAR120x), EC 1.3.1.9
   H+ + NADH + trans-Dodec-2-enoyl-[acyl-carrier protein] → Dodecanoyl-ACP (n-C12:0ACP) + NAD+  (cytoplasm)
   Genes: HPV225_RS00955

87. 3-oxoacyl-[acyl-carrier-protein] synthase (n-C14:0) (3OAS140), EC 2.3.1.41
   Dodecanoyl-ACP (n-C12:0ACP) + H+ + Malonyl-[acyl-carrier protein] → 3-Oxotetradecanoyl-[acyl-carrier protein] + acyl carrier protein + CO2  (cytoplasm)
   Genes: HPV225_RS00990 and HPV225_RS02640

88. 3-oxoacyl-[acyl-carrier-protein] reductase (n-C14:0) (3OAR140), EC 1.1.1.100
   3-Oxotetradecanoyl-[acyl-carrier protein] + H+ + NADPH ⇌ (R)-3-Hydroxytetradecanoyl-[acyl-carrier protein] + NADP+  (cytoplasm)
   Genes: HPV225_RS02110 or HPV225_RS02655 or WP_001160886.1

89. 3-hydroxyacyl-[acyl-carrier-protein] dehydratase (n-C14:0) (3HAD140), EC 4.2.1.59
   (R)-3-Hydroxytetradecanoyl-[acyl-carrier protein] → H2O + trans-Tetradec-2-enoyl-[acyl-carrier protein]  (cytoplasm)

90. enoyl-[acyl-carrier-protein] reductase (NADH) (n-C14:0) (EAR140x), EC 1.3.1.9
   H+ + NADH + trans-Tetradec-2-enoyl-[acyl-carrier protein] → Myristoyl-ACP (n-C14:0ACP) + NAD+  (cytoplasm)
   Genes: HPV225_RS00955

91. 3-oxoacyl-[acyl-carrier-protein] synthase (n-C16:0) (3OAS160), EC 2.3.1.41
   H+ + Malonyl-[acyl-carrier protein] + Myristoyl-ACP (n-C14:0ACP) → 3-Oxohexadecanoyl-[acyl-carrier protein] + acyl carrier protein + CO2  (cytoplasm)
   Genes: HPV225_RS02640 and HPV225_RS00990

92. 3-oxoacyl-[acyl-carrier-protein] reductase (n-C16:0) (3OAR160), EC 1.1.1.100
   3-Oxohexadecanoyl-[acyl-carrier protein] + H+ + NADPH ⇌ R-3-hydroxypalmitoyl-[acyl-carrier protein] + NADP+  (cytoplasm)
   Genes: HPV225_RS02655 or HPV225_RS02110 or WP_001160886.1

93. 3-hydroxyacyl-[acyl-carrier-protein] dehydratase (n-C16:0) (3HAD160), EC 4.2.1.59
   R-3-hydroxypalmitoyl-[acyl-carrier protein] → H2O + trans-Hexadec-2-enoyl-[acyl-carrier protein]  (cytoplasm)

94. enoyl-[acyl-carrier-protein] reductase (NADH) (n-C16:0) (EAR160x), EC 1.3.1.9
   H+ + NADH + trans-Hexadec-2-enoyl-[acyl-carrier protein] → NAD+ + Palmitoyl-ACP (n-C16:0ACP)  (cytoplasm)
   Genes: HPV225_RS00955

95. 3-oxoacyl-[acyl-carrier-protein] synthase (n-C18:0) (3OAS180), EC 2.3.1.41
   H+ + Malonyl-[acyl-carrier protein] + Palmitoyl-ACP (n-C16:0ACP) → 3-Oxooctadecanoyl-[acyl-carrier protein] + acyl carrier protein + CO2  (cytoplasm)
   Genes: HPV225_RS00990 and HPV225_RS02640

96. 3-oxoacyl-[acyl-carrier-protein] reductase (n-C18:0) (3OAR180), EC 1.1.1.100
   3-Oxooctadecanoyl-[acyl-carrier protein] + H+ + NADPH ⇌ (R)-3-Hydroxyoctadecanoyl-[acyl-carrier protein] + NADP+  (cytoplasm)
   Genes: HPV225_RS02655 or HPV225_RS02110

97. 3-hydroxyacyl-[acyl-carrier-protein] dehydratase (n-C18:0) (3HAD180), EC 4.2.1.59
   (R)-3-Hydroxyoctadecanoyl-[acyl-carrier protein] → H2O + trans-octadec-2-enoyl-[acyl-carrier protein]  (cytoplasm)

98. enoyl-[acyl-carrier-protein] reductase (NADH) (n-C18:0) (EAR180x), EC 1.3.1.9
   H+ + NADH + trans-octadec-2-enoyl-[acyl-carrier protein] → NAD+ + Octadecanoyl-ACP (n-C18:0ACP)  (cytoplasm)
   Genes: HPV225_RS00955

99. Fatty Acid Synthase Polyunsaturated Fatty Acid Biosynthesis (r1314), EC 2.3.1.85
   3-Oxostearoyl-ACP + H+ + NADPH → 3-Hydroxystearoyl-ACP + NADP+  (cytoplasm)
   Genes: WP_001160886.1